Cofactor biosynthesis in Mycobacterium tuberculosis H37Rv
Subsystem of sMtb_sbml_2 (erolkavvas/iEK1011_materials), a genome-scale metabolic model of Mycobacterium tuberculosis H37Rv. It holds 55 reactions and 56 genes.

1. R07464 (THIG)
   ATP + L-Tyrosine + L-Cysteine + 1-Deoxy-D-xylulose 5-phosphate => ADP + Orthophosphate + H2O + CO2 + L-Alanine + 4-Hydroxybenzyl alcohol + 4-Methyl-5-(2-phosphoethyl)-thiazole  (cytoplasm)
   Genes: thiG [Rv0417]

2. R03210 (BIOF), EC 2.3.1.47
   L-Alanine + 6-Carboxyhexanoyl-CoA => CoA + CO2 + 8-Amino-7-oxononanoate  (cytoplasm)
   Genes: bioF1 [Rv1569] and bioF2 [Rv0032]

3. R03231 (BIOA), EC 2.6.1.62
   H+ + S-Adenosyl-L-methionine + 8-Amino-7-oxononanoate => 7,8-Diaminononanoate + S-Adenosyl-4-methylthio-2-oxobutanoate  (cytoplasm)
   Genes: bioA [Rv1568]

4. R03182 (BIOD), EC 6.3.3.3
   ATP + CO2 + 7,8-Diaminononanoate => ADP + Orthophosphate + Dethiobiotin  (cytoplasm)
   Genes: bioD [Rv1570]

5. BIOB, EC 2.8.1.6
   Hydrogen sulfide + 2 S-Adenosyl-L-methionine + Dethiobiotin => Biotin + 2 Deoxyadenosine + 2 L-Methionine  (cytoplasm)
   Genes: bioB [Rv1589]

6. SAMOX
   NADH + NH3 + S-Adenosyl-4-methylthio-2-oxobutanoate => H2O + NAD+ + S-Adenosyl-L-methionine  (cytoplasm)

7. R05181 (COBM), EC 2.1.1.133
   S-Adenosyl-L-methionine + Precorrin 4 => S-Adenosyl-L-homocysteine + Precorrin 5  (cytoplasm)
   Genes: cobM [Rv2071c]

8. R05219 (PRE6X), EC 2.1.1.152
   H2O + S-Adenosyl-L-methionine + Precorrin 5 => Acetate + S-Adenosyl-L-homocysteine + Precorrin 6X  (cytoplasm)

9. R05150 (COBK), EC 1.3.1.54
   H+ + NADPH + Precorrin 6X => NADP+ + Precorrin 6Y  (cytoplasm)
   Genes: cobK [Rv2070c]

10. R05149 (COBL), EC 2.1.1.132
   2 S-Adenosyl-L-methionine + Precorrin 6Y => CO2 + 2 S-Adenosyl-L-homocysteine + Precorrin 8X  (cytoplasm)
   Genes: cobL [Rv2072c]

11. R05177 (COBH), EC 5.4.1.2
   Precorrin 8X => Hydrogenobyrinate  (cytoplasm)
   Genes: cobH [Rv2065]

12. R05224 (COBB), EC 6.3.5.9
   2 ATP + 2 H2O + 2 L-Glutamine + Hydrogenobyrinate => 2 ADP + 2 Orthophosphate + 2 L-Glutamate + Hydrogenobyrinate a,c diamide  (cytoplasm)
   Genes: cobB [Rv2848c]

13. R09400 (FBIA2), EC 6.3.2.34
   L-Glutamate + GTP + Coenzyme F420-1 => Orthophosphate + GDP + Coenzyme F420  (cytoplasm)
   Genes: fbiA [Rv3261]

14. R09399 (FBIA1), EC 6.3.2.31
   L-Glutamate + GTP + Coenzyme F420-0 => Orthophosphate + GDP + Coenzyme F420-1  (cytoplasm)
   Genes: fbiA [Rv3261]

15. R05227 (COBN), EC 6.6.1.2
   ATP + H2O + Cobalt ion + Hydrogenobyrinate a,c diamide => H+ + ADP + Orthophosphate + Cob(II)yrinate a,c diamide  (cytoplasm)
   Genes: cobN [Rv2062c]

16. COB5
   Cob(II)yrinate a,c diamide => Cob(I)yrinate a,c diamide  (cytoplasm)

17. R05220 (COBO), EC 2.5.1.17
   ATP + H+ + Cob(I)yrinate a,c diamide => Triphosphate + Adenosyl cobyrinate a,c diamide  (cytoplasm)
   Genes: cobO [Rv2849c]

18. R05225 (COBQ1), EC 6.3.5.10
   4 ATP + 4 H2O + 4 L-Glutamine + Adenosyl cobyrinate a,c diamide => 4 ADP + 4 Orthophosphate + 4 L-Glutamate + Adenosyl cobyrinate hexaamide  (cytoplasm)
   Genes: cobQ1 [Rv0255c]

19. R05226 (COBC), EC 3.5.1.90
   (R)-1-Aminopropan-2-ol + Adenosyl cobyrinate hexaamide => H2O + Adenosyl cobinamide  (cytoplasm)
   Genes: cobC [Rv2231c]

20. R05221 (COBU), EC 2.7.1.156
   ATP + Adenosyl cobinamide => ADP + Adenosyl cobinamide phosphate  (cytoplasm)
   Genes: cobU [Rv0254c]

21. R05222 (COB3), EC 2.7.7.62
   GTP + Adenosyl cobinamide phosphate => Diphosphate + Adenosine-GDP-cobinamide  (cytoplasm)

22. R05223 (COBS), EC 2.7.8.26
   alpha-Ribazole + Adenosine-GDP-cobinamide => H+ + Cobamide coenzyme + GMP  (cytoplasm)
   Genes: cobS [Rv2208]

23. R01492 (COB4), EC 2.5.1.17
   ATP + Cob(I)alamin <=> Cobamide coenzyme + Triphosphate  (cytoplasm)

24. MNXR63860 (MOBA)
   NAD+ + GMP + Molybdopterin => H+ + H2O + NADH + Molybdopterin guanine dinucleotide  (cytoplasm)
   Genes: mobA [Rv2453c]

25. R07238 (CYSG3), EC 2.1.1.107
   S-Adenosyl-L-methionine + Precorrin 1 => Precorrin 2 + S-Adenosyl-L-homocysteine  (cytoplasm)
   Genes: cysG [Rv2847c] or hemD [Rv0511]

26. R05180 (COBI2), EC 2.1.1.131
   S-Adenosyl-L-methionine + Precorrin 3B => S-Adenosyl-L-homocysteine + Precorrin 4  (cytoplasm)
   Genes: cobIJ [Rv2066]

27. R09396 (FBIC), EC 2.5.1.77
   H2O + 3-(4-Hydroxyphenyl)pyruvate + 2 S-Adenosyl-L-methionine + 5-Amino-6-(5-phosphoribosylamino)uracil => NH3 + 2 L-Methionine + 2 5-Deoxyadenosine + Oxalate + 7,8-Didemethyl-8-hydroxy-5-deazariboflavin  (cytoplasm)
   Genes: fbiC [Rv1173]

28. R09398 (FBIB), EC 2.7.8.28
   7,8-Didemethyl-8-hydroxy-5-deazariboflavin + (2S)-Lactyl-2-diphospho-5-guanosine => GMP + Coenzyme F420-0  (cytoplasm)
   Genes: fbiA [Rv3261] and fbiB [Rv3262]

29. R03223 (THIE), EC 2.5.1.3
   H+ + 4-Methyl-5-(2-phosphoethyl)-thiazole + 2-Methyl-4-amino-5-hydroxymethylpyrimidine diphosphate => Diphosphate + Thiamin monophosphate  (cytoplasm)
   Genes: thiE [Rv0414c]

30. R00617 (THIL), EC 2.7.4.16
   ATP + Thiamin monophosphate <=> ADP + Thiamin diphosphate  (cytoplasm)
   Genes: thiL [Rv2977c]

31. R02135 (THI), EC 3.1.3.-
   H2O + Thiamin monophosphate => Orthophosphate + Thiamine  (cytoplasm)

32. R02133 (HEMT), EC 3.5.99.2
   H2O + Thiamine => H+ + 4-Amino-5-hydroxymethyl-2-methylpyrimidine + 5-(2-Hydroxyethyl)-4-methylthiazole  (cytoplasm)

33. R03471 (THID1), EC 2.7.4.7
   ATP + 4-Amino-5-hydroxymethyl-2-methylpyrimidine => ADP + 4-Amino-2-methyl-5-phosphomethylpyrimidine  (cytoplasm)
   Genes: thiD [Rv0422c]

34. R04509 (THID2), EC 2.7.4.7
   ATP + 4-Amino-2-methyl-5-phosphomethylpyrimidine => ADP + 2-Methyl-4-amino-5-hydroxymethylpyrimidine diphosphate  (cytoplasm)
   Genes: thiD [Rv0422c]

35. R04448 (MPET), EC 2.7.1.50
   ATP + 5-(2-Hydroxyethyl)-4-methylthiazole <=> ADP + 4-Methyl-5-(2-phosphoethyl)-thiazole  (cytoplasm)

36. R03472 (THIC)
   2 H2O + NAD+ + Aminoimidazole ribotide => H+ + Orthophosphate + NADH + 2 Formate + 4-Amino-5-hydroxymethyl-2-methylpyrimidine  (cytoplasm)
   Genes: thiC [Rv0423c]

37. PCOA
   4 H+ + 4 NADH + 3 Malonyl-CoA => 2 H2O + 2 CoA + 4 NAD+ + 2 CO2 + 6-Carboxyhexanoyl-CoA  (cytoplasm)

38. R03758 (AACE)
   L-2-Amino-3-oxobutanoic acid => CO2 + Aminoacetone  (cytoplasm)

39. R03759 (APRO), EC 1.1.1.75
   H+ + NADH + Aminoacetone => NAD+ + (R)-1-Aminopropan-2-ol  (cytoplasm)

40. R09083 (DMBI), EC 1.14.99.40
   H+ + NADH + Oxygen + Reduced FMN <=> H2O + NAD+ + Barbiturate + D-Erythrose 4-phosphate + Dimethylbenzimidazole  (cytoplasm)

41. R04148 (COBT), EC 2.4.2.21
   Nicotinate D-ribonucleotide + Dimethylbenzimidazole <=> H+ + Nicotinate + N1-(5-Phospho-alpha-D-ribosyl)-5,6-dimethylbenzimidazole  (cytoplasm)
   Genes: cobT [Rv2207]

42. R04594 (ARIZ), EC 3.1.3.73
   H2O + N1-(5-Phospho-alpha-D-ribosyl)-5,6-dimethylbenzimidazole <=> Orthophosphate + alpha-Ribazole  (cytoplasm)
   Genes: Rv2228c

43. R09394 (MOAA1), EC 4.1.99.18
   H2O + GTP => Diphosphate + Precursor Z  (cytoplasm)
   Genes: (moaA1 [Rv3109] or moaA2 [Rv0869c]) and moeB2 [Rv3116] and moaC1 [Rv3111]

44. R09395 (MOAE1), EC 2.8.1.12
   Precursor Z + 2 MOAD-COSH => Molybdopterin + 2 MOAD-COOH  (cytoplasm)
   Genes: (moaE1 [Rv3119] or moaE2 [Rv0866]) and Rv3322c

45. MNXR88174 (MOEB1)
   ATP + H2O + L-Cysteine + MOAD-COOH => L-Serine + Diphosphate + AMP + MOAD-COSH  (cytoplasm)
   Genes: moeB1 [Rv3206c] and iscS [Rv3025c]

46. R09726 (MOG), EC 2.7.7.75
   ATP + Molybdopterin => Diphosphate + Adenylated molybdopterin  (cytoplasm)
   Genes: mog [Rv0865]

47. R09735 (MOEA1), EC 2.10.1.1
   Molybdate + Adenylated molybdopterin => H2O + AMP + Molybdenum cofactor  (cytoplasm)
   Genes: moeA1 [Rv0994] or moeA2 [Rv0438c]

48. 2PPLA
   (S)-Lactate + GTP => GDP + (2S)-2-Phospholactate  (cytoplasm)

49. R09397 (LPPG), EC 2.7.7.68
   GTP + (2S)-2-Phospholactate => Diphosphate + (2S)-Lactyl-2-diphospho-5-guanosine  (cytoplasm)

50. R10127 (BISC), EC 1.-.-.-
   H+ + NADPH + Biotin sulfoxide => H2O + NADP+ + Biotin  (cytoplasm)
   Genes: bisC [Rv1442]

51. R07411 (HEMF2), EC 2.5.1.-
   H2O + trans,trans-Farnesyl diphosphate + Heme => Diphosphate + Heme O  (cytoplasm)

52. CYDA, EC 1.10.3.-
   Oxygen + Heme O => H2O + Heme A  (cytoplasm)
   Genes: qcrC [Rv2194] and qcrA [Rv2195] and qcrB [Rv2196] and Rv1451 and Rv1456c and fixA [Rv3029c] and fixB [Rv3028c] and ctaC [Rv2200c] and ctaD [Rv3043c] and ctaE [Rv2193] and cydA [Rv1623c] and cydB [Rv1622c]

53. R00097 (COB1), EC 1.16.1.3
   NADH + 2 Aquacob(III)alamin <=> H+ + 2 H2O + NAD+ + 2 Cob(II)alamin  (cytoplasm)

54. R00099 (COB2), EC 1.16.1.4
   H+ + NADH + 2 Cob(II)alamin <=> NAD+ + 2 Cob(I)alamin  (cytoplasm)

55. R05217 (COBG), EC 1.14.13.83
   H+ + NADH + Oxygen + Precorrin 3A => H2O + NAD+ + Precorrin 3B  (cytoplasm)
   Genes: cobG [Rv2064]

Genes: cobM, cobS, thiE, thiG, thiC, bioF1, bioF2, fbiA, fbiB, cobU, qcrC, qcrA, qcrB, Rv1451, Rv1456c, fixA, fixB, ctaC, ctaD, ctaE, cydA, cydB, Rv2228c, cysG, hemD, cobIJ, thiL, thiD, mog, moaA1, moaA2, moeB2, moaC1, cobO, cobL, moaE1, moaE2, Rv3322c, cobQ1, mobA, moeA1, moeA2, fbiC, bisC, bioD, bioA, bioB, moeB1, iscS, cobB, cobK, cobN, cobC, cobG, cobH, cobT